A KEGG organism pathway
Organism: Yersinia aldovae (Prokaryotes > Bacteria > Enterobacteria > Yersinia) (part 1 of 3)
Derived from the reference map by orthology, which does not show that the pathway is active here.

[Reaction sequence 1]
1) L-Glutamate <=> L-Glutamyl-tRNA(Glu). tRNA(Glu) + L-Glutamate + ATP <=> L-Glutamyl-tRNA(Glu) + Diphosphate + AMP (R05578, EC 6.1.1.17). Catalysed by glutamyl-tRNA synthetase: gltX (AT01_3650).
2) L-Glutamyl-tRNA(Glu) <=> (S)-4-Amino-5-oxopentanoate. L-Glutamyl-tRNA(Glu) + NADPH + H+ <=> (S)-4-Amino-5-oxopentanoate + tRNA(Glu) + NADP+ (R04109, EC 1.2.1.70). Catalysed by glutamyl-tRNA reductase: hemA (AT01_621).
3) (S)-4-Amino-5-oxopentanoate <=> 5-Aminolevulinate. 5-Aminolevulinate <=> (S)-4-Amino-5-oxopentanoate (R02272, EC 5.4.3.8). Catalysed by glutamate-1-semialdehyde 2,1-aminomutase: hemL (AT01_3260).
4) 5-Aminolevulinate <=> Porphobilinogen. 2 5-Aminolevulinate <=> Porphobilinogen + 2 H2O (R00036, EC 4.2.1.24). Catalysed by porphobilinogen synthase: AT01_2207.
5) Porphobilinogen <=> Hydroxymethylbilane. 4 Porphobilinogen + H2O <=> Hydroxymethylbilane + 4 Ammonia (R00084, EC 2.5.1.61). Catalysed by hydroxymethylbilane synthase: hemC (AT01_2282).
6) Hydroxymethylbilane <=> Uroporphyrinogen III. Hydroxymethylbilane <=> Uroporphyrinogen III + H2O (R03165, EC 4.2.1.75). Catalysed by uroporphyrinogen-III synthase: AT01_2283.
7) Uroporphyrinogen III <=> Coproporphyrinogen III. Uroporphyrinogen III <=> Coproporphyrinogen III + 4 CO2 (R03197, EC 4.1.1.37). Catalysed by uroporphyrinogen decarboxylase: hemE (AT01_2168).
8) Coproporphyrinogen III <=> Protoporphyrinogen IX. Coproporphyrinogen III + Oxygen <=> Protoporphyrinogen IX + 2 CO2 + 2 H2O (R03220, EC 1.3.3.3). Catalysed by coproporphyrinogen III oxidase: AT01_3626. Alternatively: Coproporphyrinogen III + 2 S-Adenosyl-L-methionine <=> Protoporphyrinogen IX + 2 CO2 + 2 L-Methionine + 2 5'-Deoxyadenosine (R06895, EC 1.3.98.3). Catalysed by oxygen-independent coproporphyrinogen III oxidase: hemN (AT01_2455).
9) Protoporphyrinogen IX <=> Protoporphyrin. Protoporphyrinogen IX + 3 Quinone <=> Protoporphyrin + 3 Hydroquinone (R09489, EC 1.3.5.3). Catalysed by menaquinone-dependent protoporphyrinogen oxidase: AT01_2198.
10) Protoporphyrin <=> Heme. Protoporphyrin + Fe2+ <=> Heme + 2 H+ (R00310, EC 4.98.1.1). Catalysed by protoporphyrin/coproporphyrin ferrochelatase: hemH (AT01_1406).

[Reaction sequence 2]
1) Pyruvate <=> (S)-2-Acetolactate. (S)-2-Acetolactate + CO2 <=> 2 Pyruvate (R00226, EC 2.2.1.6). Catalysed by acetolactate synthase I/II/III large subunit: ilvB (AT01_2324), alsS (AT01_2657), ilvB (AT01_3186), ilvB (AT01_403); acetolactate synthase I/III small subunit: ilvN (AT01_3187), ilvN (AT01_402); acetolactate synthase II small subunit: ilvM (AT01_2323).
2) (S)-2-Acetolactate <=> 3-Hydroxy-3-methyl-2-oxobutanoic acid (R05071, EC 1.1.1.86). Catalysed by ketol-acid reductoisomerase: ilvC (AT01_2317).
3) 3-Hydroxy-3-methyl-2-oxobutanoic acid <=> (R)-2,3-Dihydroxy-3-methylbutanoate. (R)-2,3-Dihydroxy-3-methylbutanoate + NADP+ <=> 3-Hydroxy-3-methyl-2-oxobutanoic acid + NADPH + H+ (R04440, EC 1.1.1.86). Catalysed by ketol-acid reductoisomerase: ilvC.
* Alternative to steps 2-3: (S)-2-Acetolactate => (R)-2,3-Dihydroxy-3-methylbutanoate. (R)-2,3-Dihydroxy-3-methylbutanoate + NADP+ <=> (S)-2-Acetolactate + NADPH + H+ (R04439, EC 1.1.1.86). Catalysed by ketol-acid reductoisomerase: ilvC.
4) (R)-2,3-Dihydroxy-3-methylbutanoate <=> 3-Methyl-2-oxobutanoic acid. (R)-2,3-Dihydroxy-3-methylbutanoate <=> 3-Methyl-2-oxobutanoic acid + H2O (R04441, EC 4.2.1.9). Catalysed by dihydroxy-acid dehydratase: ilvD (AT01_2321).
5) 3-Methyl-2-oxobutanoic acid <=> L-Valine. L-Valine + 2-Oxoglutarate <=> 3-Methyl-2-oxobutanoic acid + L-Glutamate (R01214, EC 2.6.1.42). Catalysed by branched-chain amino acid aminotransferase: ilvE (AT01_2322).
6) New starting compound: 2-Oxobutanoate <=> (S)-2-Aceto-2-hydroxybutanoate. Pyruvate + 2-Oxobutanoate <=> (S)-2-Aceto-2-hydroxybutanoate + CO2 (R08648, EC 2.2.1.6). Catalysed by acetolactate synthase I/II/III large subunit: ilvB, alsS; acetolactate synthase I/III small subunit: ilvN; acetolactate synthase II small subunit: ilvM.
7) (S)-2-Aceto-2-hydroxybutanoate <=> (R)-3-Hydroxy-3-methyl-2-oxopentanoate (R05069, EC 1.1.1.86). Catalysed by ketol-acid reductoisomerase: ilvC.
8) (R)-3-Hydroxy-3-methyl-2-oxopentanoate <=> (R)-2,3-Dihydroxy-3-methylpentanoate. (R)-2,3-Dihydroxy-3-methylpentanoate + NADP+ <=> (R)-3-Hydroxy-3-methyl-2-oxopentanoate + NADPH + H+ (R05068, EC 1.1.1.86). Catalysed by ketol-acid reductoisomerase: ilvC.
9) (R)-2,3-Dihydroxy-3-methylpentanoate <=> (S)-3-Methyl-2-oxopentanoic acid. (R)-2,3-Dihydroxy-3-methylpentanoate <=> (S)-3-Methyl-2-oxopentanoic acid + H2O (R05070, EC 4.2.1.9). Catalysed by dihydroxy-acid dehydratase: ilvD.
10) (S)-3-Methyl-2-oxopentanoic acid <=> L-Isoleucine. L-Isoleucine + 2-Oxoglutarate <=> (S)-3-Methyl-2-oxopentanoic acid + L-Glutamate (R02199, EC 2.6.1.42). Catalysed by branched-chain amino acid aminotransferase: ilvE.

[Reaction sequence 3]
1) 5-Phospho-alpha-D-ribose 1-diphosphate <=> 1-(5-Phospho-D-ribosyl)-ATP. 1-(5-Phospho-D-ribosyl)-ATP + Diphosphate <=> ATP + 5-Phospho-alpha-D-ribose 1-diphosphate (R01071, EC 2.4.2.17). Catalysed by ATP phosphoribosyltransferase: hisG (AT01_3997).
2) 1-(5-Phospho-D-ribosyl)-ATP <=> Phosphoribosyl-AMP. 1-(5-Phospho-D-ribosyl)-ATP + H2O <=> Phosphoribosyl-AMP + Diphosphate (R04035, EC 3.6.1.31). Catalysed by phosphoribosyl-AMP cyclohydrolase / phosphoribosyl-ATP pyrophosphohydrolase: hisE (AT01_3990).
3) Phosphoribosyl-AMP <=> 5-(5-Phospho-D-ribosylaminoformimino)-1-(5-phosphoribosyl)-imidazole-4-carboxamide. Phosphoribosyl-AMP + H2O <=> 5-(5-Phospho-D-ribosylaminoformimino)-1-(5-phosphoribosyl)-imidazole-4-carboxamide (R04037, EC 3.5.4.19). Catalysed by phosphoribosyl-AMP cyclohydrolase / phosphoribosyl-ATP pyrophosphohydrolase: hisE.
4) 5-(5-Phospho-D-ribosylaminoformimino)-1-(5-phosphoribosyl)-imidazole-4-carboxamide <=> N-(5'-Phospho-D-1'-ribulosylformimino)-5-amino-1-(5''-phospho-D-ribosyl)-4-imidazolecarboxamide (R04640, EC 5.3.1.16). Catalysed by phosphoribosylformimino-5-aminoimidazole carboxamide ribotide isomerase: hisA (AT01_3992).
5) N-(5'-Phospho-D-1'-ribulosylformimino)-5-amino-1-(5''-phospho-D-ribosyl)-4-imidazolecarboxamide <=> D-erythro-1-(Imidazol-4-yl)glycerol 3-phosphate. N-(5'-Phospho-D-1'-ribulosylformimino)-5-amino-1-(5''-phospho-D-ribosyl)-4-imidazolecarboxamide + L-Glutamine <=> D-erythro-1-(Imidazol-4-yl)glycerol 3-phosphate + 1-(5'-Phosphoribosyl)-5-amino-4-imidazolecarboxamide + L-Glutamate (R04558, EC 4.3.2.10). Catalysed by imidazole glycerol-phosphate synthase subunit HisF: hisF (AT01_3991); imidazole glycerol-phosphate synthase subunit HisH: hisH (AT01_3993).
6) D-erythro-1-(Imidazol-4-yl)glycerol 3-phosphate <=> 3-(Imidazol-4-yl)-2-oxopropyl phosphate. D-erythro-1-(Imidazol-4-yl)glycerol 3-phosphate <=> 3-(Imidazol-4-yl)-2-oxopropyl phosphate + H2O (R03457, EC 4.2.1.19). Catalysed by imidazoleglycerol-phosphate dehydratase / histidinol-phosphatase: hisB (AT01_3994).
7) 3-(Imidazol-4-yl)-2-oxopropyl phosphate <=> L-Histidinol phosphate. L-Histidinol phosphate + 2-Oxoglutarate <=> 3-(Imidazol-4-yl)-2-oxopropyl phosphate + L-Glutamate (R03243, EC 2.6.1.9). Catalysed by histidinol-phosphate aminotransferase: AT01_3327, hisC (AT01_3995).
8) L-Histidinol phosphate <=> L-Histidinol. L-Histidinol phosphate + H2O <=> L-Histidinol + Orthophosphate (R03013, EC 3.1.3.15). Catalysed by imidazoleglycerol-phosphate dehydratase / histidinol-phosphatase: hisB.
9) L-Histidinol <=> L-Histidinal. L-Histidinol + NAD+ <=> L-Histidinal + NADH + H+ (R03012, EC 1.1.1.23). Catalysed by histidinol dehydrogenase: hisD (AT01_3996).
10) L-Histidinal <=> L-Histidine. L-Histidinal + H2O + NAD+ <=> L-Histidine + NADH + H+ (R01163, EC 1.1.1.23). Catalysed by histidinol dehydrogenase: hisD.

[Reaction sequence 4]
1) GTP <=> 2,5-Diamino-6-(5-phospho-D-ribosylamino)pyrimidin-4(3H)-one. GTP + 4 H2O <=> Formate + 2,5-Diamino-6-(5-phospho-D-ribosylamino)pyrimidin-4(3H)-one + 2 Orthophosphate (R00425, EC 3.5.4.25). Catalysed by GTP cyclohydrolase II: ribA (AT01_484).
2) 2,5-Diamino-6-(5-phospho-D-ribosylamino)pyrimidin-4(3H)-one <=> 5-Amino-6-(5'-phosphoribosylamino)uracil. 2,5-Diamino-6-(5-phospho-D-ribosylamino)pyrimidin-4(3H)-one + H2O <=> 5-Amino-6-(5'-phosphoribosylamino)uracil + Ammonia (R03459, EC 3.5.4.26). Catalysed by diaminohydroxyphosphoribosylaminopyrimidine deaminase / 5-amino-6-(5-phosphoribosylamino)uracil reductase: ribD (AT01_1480).
3) 5-Amino-6-(5'-phosphoribosylamino)uracil <=> 5-Amino-6-(5'-phospho-D-ribitylamino)uracil. 5-Amino-6-(5'-phospho-D-ribitylamino)uracil + NADP+ <=> 5-Amino-6-(5'-phosphoribosylamino)uracil + NADPH + H+ (R03458, EC 1.1.1.193). Catalysed by diaminohydroxyphosphoribosylaminopyrimidine deaminase / 5-amino-6-(5-phosphoribosylamino)uracil reductase: ribD.
4) 5-Amino-6-(5'-phospho-D-ribitylamino)uracil <=> 5-Amino-6-(1-D-ribitylamino)uracil. 5-Amino-6-(5'-phospho-D-ribitylamino)uracil + H2O <=> 5-Amino-6-(1-D-ribitylamino)uracil + Orthophosphate (R07280, EC 3.1.3.104). Catalysed by FMN hydrolase / 5-amino-6-(5-phospho-D-ribitylamino)uracil phosphatase: AT01_684; FMN hydrolase / 5-amino-6-(5-phospho-D-ribitylamino)uracil phosphatase: AT01_2275.
5) New starting compound: D-Ribulose 5-phosphate <=> L-3,4-Dihydroxybutan-2-one 4-phosphate. D-Ribulose 5-phosphate <=> L-3,4-Dihydroxybutan-2-one 4-phosphate + Formate (R07281, EC 4.1.99.12). Catalysed by 3,4-dihydroxy 2-butanone 4-phosphate synthase: ribB (AT01_1958).
6) 5-Amino-6-(1-D-ribitylamino)uracil + L-3,4-Dihydroxybutan-2-one 4-phosphate <=> 6,7-Dimethyl-8-(D-ribityl)lumazine. 5-Amino-6-(1-D-ribitylamino)uracil + L-3,4-Dihydroxybutan-2-one 4-phosphate <=> 6,7-Dimethyl-8-(D-ribityl)lumazine + 2 H2O + Orthophosphate (R04457, EC 2.5.1.78). Catalysed by 6,7-dimethyl-8-ribityllumazine synthase: ribH (AT01_1479).
7) 6,7-Dimethyl-8-(D-ribityl)lumazine <=> Riboflavin. 2 6,7-Dimethyl-8-(D-ribityl)lumazine <=> Riboflavin + 5-Amino-6-(1-D-ribitylamino)uracil (R00066, EC 2.5.1.9). Catalysed by riboflavin synthase: ribE (AT01_292).
8) Riboflavin <=> FMN. ATP + Riboflavin <=> ADP + FMN (R00549, EC 2.7.1.26). Catalysed by riboflavin kinase / FMN adenylyltransferase: ribF (AT01_3130).
9) FMN <=> FAD. ATP + FMN <=> Diphosphate + FAD (R00161, EC 2.7.7.2). Catalysed by riboflavin kinase / FMN adenylyltransferase: ribF.

[Reaction sequence 5]
1) Chorismate <=> Isochorismate (R01717, EC 5.4.4.2). Catalysed by menaquinone-specific isochorismate synthase: menF (AT01_1166).
2) Isochorismate <=> 2-Succinyl-5-enolpyruvyl-6-hydroxy-3-cyclohexene-1-carboxylate. Isochorismate + 2-Oxoglutarate <=> 2-Succinyl-5-enolpyruvyl-6-hydroxy-3-cyclohexene-1-carboxylate + CO2 (R08165, EC 2.2.1.9). Catalysed by 2-succinyl-5-enolpyruvyl-6-hydroxy-3-cyclohexene-1-carboxylate synthase: menD (AT01_1165).
3) 2-Succinyl-5-enolpyruvyl-6-hydroxy-3-cyclohexene-1-carboxylate <=> (1R,6R)-6-Hydroxy-2-succinylcyclohexa-2,4-diene-1-carboxylate. 2-Succinyl-5-enolpyruvyl-6-hydroxy-3-cyclohexene-1-carboxylate <=> (1R,6R)-6-Hydroxy-2-succinylcyclohexa-2,4-diene-1-carboxylate + Pyruvate (R08166, EC 4.2.99.20). Catalysed by 2-succinyl-6-hydroxy-2,4-cyclohexadiene-1-carboxylate synthase: menH (AT01_1164).
4) (1R,6R)-6-Hydroxy-2-succinylcyclohexa-2,4-diene-1-carboxylate <=> 2-Succinylbenzoate. 2-Succinylbenzoate + H2O <=> (1R,6R)-6-Hydroxy-2-succinylcyclohexa-2,4-diene-1-carboxylate (R04031, EC 4.2.1.113). Catalysed by o-succinylbenzoate synthase: menC (AT01_1162).
5) 2-Succinylbenzoate <=> 2-Succinylbenzoyl-CoA. ATP + 2-Succinylbenzoate + CoA <=> AMP + Diphosphate + 2-Succinylbenzoyl-CoA (R04030, EC 6.2.1.26). Catalysed by o-succinylbenzoate---CoA ligase: menE (AT01_1161).
6) 2-Succinylbenzoyl-CoA <=> 1,4-Dihydroxy-2-naphthoyl-CoA. 2-Succinylbenzoyl-CoA <=> 1,4-Dihydroxy-2-naphthoyl-CoA + H2O (R07263, EC 4.1.3.36). Catalysed by naphthoate synthase: menB (AT01_1163).
7) 1,4-Dihydroxy-2-naphthoyl-CoA <=> 1,4-Dihydroxy-2-naphthoate. 1,4-Dihydroxy-2-naphthoyl-CoA + H2O <=> 1,4-Dihydroxy-2-naphthoate + CoA (R07262, EC 3.1.2.28). Catalysed by 1,4-dihydroxy-2-naphthoyl-CoA hydrolase: AT01_278.
8) 1,4-Dihydroxy-2-naphthoate + all-trans-Polyprenyl diphosphate <=> Demethylmenaquinol. all-trans-Polyprenyl diphosphate + 1,4-Dihydroxy-2-naphthoate <=> Demethylmenaquinol + Diphosphate + CO2 (R10757, EC 2.5.1.74). Catalysed by 1,4-dihydroxy-2-naphthoate polyprenyltransferase: menA (AT01_2379).
9) Demethylmenaquinol <=> Menaquinol. Demethylmenaquinol + S-Adenosyl-L-methionine <=> Menaquinol + S-Adenosyl-L-homocysteine (R09736, EC 2.1.1.163). Catalysed by demethylmenaquinone methyltransferase / 2-methoxy-6-polyprenyl-1,4-benzoquinol methylase: ubiE (AT01_2214).

[Reaction sequence 6]
1) Chorismate <=> 4-Hydroxybenzoate. 4-Hydroxybenzoate + Pyruvate <=> Chorismate (R01302, EC 4.1.3.40). Catalysed by chorismate lyase: AT01_2137.
2) 4-Hydroxybenzoate + all-trans-Polyprenyl diphosphate <=> 4-Hydroxy-3-polyprenylbenzoate. all-trans-Polyprenyl diphosphate + 4-Hydroxybenzoate <=> 4-Hydroxy-3-polyprenylbenzoate + Diphosphate (R05000, EC 2.5.1.39). Catalysed by 4-hydroxybenzoate polyprenyltransferase: ubiA (AT01_2136).
3) 4-Hydroxy-3-polyprenylbenzoate <=> 2-Polyprenylphenol. 2-Polyprenylphenol + CO2 <=> 4-Hydroxy-3-polyprenylbenzoate (R04985, EC 4.1.1.98). Catalysed by 4-hydroxy-3-polyprenylbenzoate decarboxylase: AT01_2205; flavin prenyltransferase: AT01_1208.
4) 2-Polyprenylphenol <=> 2-Polyprenyl-6-hydroxyphenol. 2-Polyprenylphenol + NADPH + H+ + Oxygen <=> 2-Polyprenyl-6-hydroxyphenol + NADP+ + H2O (R08768, EC 1.14.13.240). Catalysed by 2-polyprenylphenol 6-hydroxylase: AT01_1720.
5) 2-Polyprenyl-6-hydroxyphenol <=> 2-Polyprenyl-6-methoxyphenol. 2-Polyprenyl-6-hydroxyphenol + S-Adenosyl-L-methionine <=> 2-Polyprenyl-6-methoxyphenol + S-Adenosyl-L-homocysteine (R08769, EC 2.1.1.222). Catalysed by 2-polyprenyl-6-hydroxyphenyl methylase / 3-demethylubiquinone-9 3-methyltransferase: ubiG (AT01_1145).
6) 2-Polyprenyl-6-methoxyphenol <=> 2-Methoxy-6-all-trans-polyprenyl-1,4-benzoquinol. 2-Polyprenyl-6-methoxyphenol + Oxygen <=> 2-Methoxy-6-all-trans-polyprenyl-1,4-benzoquinol + H2O (R12658, EC 1.14.13.-). Catalysed by 2-octaprenyl-6-methoxyphenol hydroxylase: ubiH (AT01_1721).
7) 2-Methoxy-6-all-trans-polyprenyl-1,4-benzoquinol <=> 5-Methoxy-2-methyl-3-(all-trans-polyprenyl)benzene-1,4-diol. S-Adenosyl-L-methionine + 2-Methoxy-6-all-trans-polyprenyl-1,4-benzoquinol <=> S-Adenosyl-L-homocysteine + 5-Methoxy-2-methyl-3-(all-trans-polyprenyl)benzene-1,4-diol (R09737, EC 2.1.1.201). Catalysed by demethylmenaquinone methyltransferase / 2-methoxy-6-polyprenyl-1,4-benzoquinol methylase: ubiE.
8) 5-Methoxy-2-methyl-3-(all-trans-polyprenyl)benzene-1,4-diol <=> 3-Demethylubiquinol. 5-Methoxy-2-methyl-3-(all-trans-polyprenyl)benzene-1,4-diol + Reduced acceptor + Oxygen <=> 3-Demethylubiquinol + Acceptor + H2O (R12067, EC 1.14.99.60). Catalysed by 3-demethoxyubiquinol 3-hydroxylase: AT01_3755.
9) 3-Demethylubiquinol <=> Ubiquinol. S-Adenosyl-L-methionine + 3-Demethylubiquinol <=> S-Adenosyl-L-homocysteine + Ubiquinol (R12657, EC 2.1.1.64). Catalysed by 2-polyprenyl-6-hydroxyphenyl methylase / 3-demethylubiquinone-9 3-methyltransferase: ubiG.

[Reaction sequence 7]
1) L-Glutamyl-tRNA(Glu) <=> (S)-4-Amino-5-oxopentanoate. Reaction R04109 (hemA), as in step 2 of reaction sequence 1.
2) (S)-4-Amino-5-oxopentanoate <=> 5-Aminolevulinate. Reaction R02272 (hemL), as in step 3 of reaction sequence 1.
3) 5-Aminolevulinate <=> Porphobilinogen. Reaction R00036 (AT01_2207), as in step 4 of reaction sequence 1.
4) Porphobilinogen <=> Hydroxymethylbilane. Reaction R00084 (hemC), as in step 5 of reaction sequence 1.
5) Hydroxymethylbilane <=> Uroporphyrinogen III. Reaction R03165 (AT01_2283), as in step 6 of reaction sequence 1.
6) Uroporphyrinogen III <=> Precorrin 2. 2 S-Adenosyl-L-methionine + Uroporphyrinogen III <=> 2 S-Adenosyl-L-homocysteine + Precorrin 2 (R03194, EC 2.1.1.107). Catalysed by uroporphyrin-III C-methyltransferase / precorrin-2 dehydrogenase / sirohydrochlorin ferrochelatase: cysG (AT01_2707), cobA (AT01_3286); uroporphyrin-III C-methyltransferase: cobA (AT01_1093), cobA (AT01_4015); uroporphyrin-III C-methyltransferase: AT01_2284.
7) Precorrin 2 <=> Sirohydrochlorin. Precorrin 2 + NAD+ <=> Sirohydrochlorin + NADH + H+ (R03947, EC 1.3.1.76). Catalysed by uroporphyrin-III C-methyltransferase / precorrin-2 dehydrogenase / sirohydrochlorin ferrochelatase: cysG, cobA.
8) Sirohydrochlorin <=> Siroheme. Siroheme + 2 H+ <=> Fe2+ + Sirohydrochlorin (R02864, EC 4.99.1.4). Catalysed by uroporphyrin-III C-methyltransferase / precorrin-2 dehydrogenase / sirohydrochlorin ferrochelatase: cysG, cobA.

[Reaction sequence 8]
1) Chorismate <=> 4-Hydroxybenzoate. Reaction R01302 (AT01_2137), as in step 1 of reaction sequence 6.
2) 4-Hydroxybenzoate + all-trans-Polyprenyl diphosphate <=> 4-Hydroxy-3-polyprenylbenzoate. Reaction R05000 (ubiA), as in step 2 of reaction sequence 6.
3) 4-Hydroxy-3-polyprenylbenzoate <=> 2-Polyprenylphenol. Reaction R04985 (AT01_2205, AT01_1208), as in step 3 of reaction sequence 6.
4) 2-Polyprenylphenol <=> 2-Polyprenyl-6-hydroxyphenol. 2-Polyprenylphenol + Prephenate + Acceptor <=> 2-Polyprenyl-6-hydroxyphenol + Phenylpyruvate + CO2 + Reduced acceptor (R13439, EC 1.97.1.15). Catalysed by 2-(all-trans-polyprenyl)phenol 6-hydroxylase (prephenate) UbiU: AT01_2981; 2-(all-trans-polyprenyl)phenol 6-hydroxylase (prephenate) UbiV: AT01_2980.
5) 2-Polyprenyl-6-hydroxyphenol <=> 2-Polyprenyl-6-methoxyphenol. Reaction R08769 (ubiG), as in step 5 of reaction sequence 6.
6) 2-Polyprenyl-6-methoxyphenol <=> 2-Methoxy-6-all-trans-polyprenyl-1,4-benzoquinol. 2-Polyprenyl-6-methoxyphenol + Prephenate + Acceptor <=> 2-Methoxy-6-all-trans-polyprenyl-1,4-benzoquinol + Phenylpyruvate + CO2 + Reduced acceptor (R13440, EC 1.97.1.15). Catalysed by 2-(all-trans-polyprenyl)phenol 6-hydroxylase (prephenate) UbiU: AT01_2981; 2-(all-trans-polyprenyl)phenol 6-hydroxylase (prephenate) UbiV: AT01_2980.
7) 2-Methoxy-6-all-trans-polyprenyl-1,4-benzoquinol <=> 5-Methoxy-2-methyl-3-(all-trans-polyprenyl)benzene-1,4-diol. Reaction R09737 (ubiE), as in step 7 of reaction sequence 6.
8) 5-Methoxy-2-methyl-3-(all-trans-polyprenyl)benzene-1,4-diol <=> 3-Demethylubiquinol. 5-Methoxy-2-methyl-3-(all-trans-polyprenyl)benzene-1,4-diol + Prephenate + Acceptor <=> 3-Demethylubiquinol + Phenylpyruvate + CO2 + Reduced acceptor (R13441, EC 1.97.1.15). Catalysed by 2-(all-trans-polyprenyl)phenol 6-hydroxylase (prephenate) UbiU: AT01_2981; 2-(all-trans-polyprenyl)phenol 6-hydroxylase (prephenate) UbiV: AT01_2980.
9) 3-Demethylubiquinol <=> Ubiquinol. Reaction R12657 (ubiG), as in step 9 of reaction sequence 6.

[Reaction sequence 9]
1) Phosphoenolpyruvate + D-Erythrose 4-phosphate <=> 2-Dehydro-3-deoxy-D-arabino-heptonate 7-phosphate. Phosphoenolpyruvate + D-Erythrose 4-phosphate + H2O <=> 2-Dehydro-3-deoxy-D-arabino-heptonate 7-phosphate + Orthophosphate (R01826, EC 2.5.1.54). Catalysed by 3-deoxy-7-phosphoheptulonate synthase: AT01_273, AT01_3370, AT01_3828.
2) 2-Dehydro-3-deoxy-D-arabino-heptonate 7-phosphate <=> 3-Dehydroquinate. 2-Dehydro-3-deoxy-D-arabino-heptonate 7-phosphate <=> 3-Dehydroquinate + Orthophosphate (R03083, EC 4.2.3.4). Catalysed by 3-dehydroquinate synthase: aroB (AT01_2701).
3) 3-Dehydroquinate <=> 3-Dehydroshikimate. 3-Dehydroquinate <=> 3-Dehydroshikimate + H2O (R03084, EC 4.2.1.10). Catalysed by 3-dehydroquinate dehydratase II: aroQ (AT01_2092).
4) 3-Dehydroshikimate <=> Shikimate. Shikimate + NADP+ <=> 3-Dehydroshikimate + NADPH + H+ (R02413, EC 1.1.1.25). Catalysed by shikimate dehydrogenase: aroE (AT01_2827).
5) Shikimate <=> Shikimate 3-phosphate. ATP + Shikimate <=> ADP + Shikimate 3-phosphate (R02412, EC 2.7.1.71). Catalysed by shikimate kinase: aroL (AT01_1503), aroK (AT01_2700).
6) Shikimate 3-phosphate <=> 5-O-(1-Carboxyvinyl)-3-phosphoshikimate. Phosphoenolpyruvate + Shikimate 3-phosphate <=> Orthophosphate + 5-O-(1-Carboxyvinyl)-3-phosphoshikimate (R03460, EC 2.5.1.19). Catalysed by 3-phosphoshikimate 1-carboxyvinyltransferase: aroA (AT01_974).
7) 5-O-(1-Carboxyvinyl)-3-phosphoshikimate <=> Chorismate. 5-O-(1-Carboxyvinyl)-3-phosphoshikimate <=> Chorismate + Orthophosphate (R01714, EC 4.2.3.5). Catalysed by chorismate synthase: aroC (AT01_1234).

[Reaction sequence 10]
1) Chorismate <=> Anthranilate. Chorismate + Ammonia <=> Anthranilate + Pyruvate + H2O (R00985, EC 4.1.3.27). Catalysed by anthranilate synthase component I: trpE (AT01_497); anthranilate synthase component II: trpG (AT01_498). Alternatively: Chorismate + L-Glutamine <=> Anthranilate + Pyruvate + L-Glutamate (R00986, EC 4.1.3.27). Catalysed by anthranilate synthase component I: trpE; anthranilate synthase component II: trpG.
2) Anthranilate <=> N-(5-Phospho-D-ribosyl)anthranilate. N-(5-Phospho-D-ribosyl)anthranilate + Diphosphate <=> Anthranilate + 5-Phospho-alpha-D-ribose 1-diphosphate (R01073, EC 2.4.2.18). Catalysed by anthranilate phosphoribosyltransferase: trpD (AT01_499).
3) N-(5-Phospho-D-ribosyl)anthranilate <=> 1-(2-Carboxyphenylamino)-1-deoxy-D-ribulose 5-phosphate (R03509, EC 5.3.1.24). Catalysed by indole-3-glycerol phosphate synthase / phosphoribosylanthranilate isomerase: AT01_500.
4) 1-(2-Carboxyphenylamino)-1-deoxy-D-ribulose 5-phosphate <=> Indoleglycerol phosphate. 1-(2-Carboxyphenylamino)-1-deoxy-D-ribulose 5-phosphate <=> Indoleglycerol phosphate + CO2 + H2O (R03508, EC 4.1.1.48). Catalysed by indole-3-glycerol phosphate synthase / phosphoribosylanthranilate isomerase: AT01_500.
5) Indoleglycerol phosphate <=> L-Tryptophan. L-Serine + Indoleglycerol phosphate <=> L-Tryptophan + D-Glyceraldehyde 3-phosphate + H2O (R02722, EC 4.2.1.20). Catalysed by tryptophan synthase alpha chain: trpA (AT01_502); tryptophan synthase beta chain: trpB (AT01_501).

[Reaction sequence 11]
1) Acetyl-CoA + Oxaloacetate <=> Citrate. Citrate + CoA <=> Acetyl-CoA + H2O + Oxaloacetate (R00351, EC 2.3.3.1). Catalysed by citrate synthase: gltA (AT01_3798).
2) Citrate <=> cis-Aconitate. Citrate <=> cis-Aconitate + H2O (R01325, EC 4.2.1.3). Catalysed by aconitate hydratase: acnA (AT01_485); aconitate hydratase 2 / 2-methylisocitrate dehydratase: acnB (AT01_3231).
3) cis-Aconitate <=> Isocitrate. Isocitrate <=> cis-Aconitate + H2O (R01900, EC 4.2.1.3). Catalysed by aconitate hydratase: acnA; aconitate hydratase 2 / 2-methylisocitrate dehydratase: acnB.
4) Isocitrate <=> Glyoxylate. Isocitrate <=> Succinate + Glyoxylate (R00479, EC 4.1.3.1). Catalysed by isocitrate/methylisocitrate lyase: aceA (AT01_2152).
5) Acetyl-CoA + Glyoxylate <=> (S)-Malate. (S)-Malate + CoA <=> Acetyl-CoA + H2O + Glyoxylate (R00472, EC 2.3.3.9). Catalysed by malate synthase: aceB (AT01_2153).
6) (S)-Malate <=> Oxaloacetate. (S)-Malate + NAD+ <=> Oxaloacetate + NADH + H+ (R00342, EC 1.1.1.37). Catalysed by malate dehydrogenase: mdh (AT01_2948).

[Reaction sequence 12]
1) L-Aspartate <=> 4-Phospho-L-aspartate. ATP + L-Aspartate <=> ADP + 4-Phospho-L-aspartate (R00480, EC 2.7.2.4). Catalysed by aspartate kinase: AT01_2147; bifunctional aspartokinase / homoserine dehydrogenase 1: AT01_3117; bifunctional aspartokinase / homoserine dehydrogenase 2: AT01_2370.
2) 4-Phospho-L-aspartate <=> L-Aspartate 4-semialdehyde. L-Aspartate 4-semialdehyde + Orthophosphate + NADP+ <=> 4-Phospho-L-aspartate + NADPH + H+ (R02291, EC 1.2.1.11). Catalysed by aspartate-semialdehyde dehydrogenase: asd (AT01_2651).
3) L-Aspartate 4-semialdehyde <=> L-Homoserine. L-Homoserine + NAD+ <=> L-Aspartate 4-semialdehyde + NADH + H+ (R01773, EC 1.1.1.3). Catalysed by bifunctional aspartokinase / homoserine dehydrogenase 1: AT01_3117; bifunctional aspartokinase / homoserine dehydrogenase 2: AT01_2370. Alternatively: L-Homoserine + NADP+ <=> L-Aspartate 4-semialdehyde + NADPH + H+ (R01775, EC 1.1.1.3). Catalysed by bifunctional aspartokinase / homoserine dehydrogenase 1: AT01_3117; bifunctional aspartokinase / homoserine dehydrogenase 2: AT01_2370.
4) L-Homoserine <=> O-Phospho-L-homoserine. ATP + L-Homoserine <=> ADP + O-Phospho-L-homoserine (R01771, EC 2.7.1.39). Catalysed by homoserine kinase: thrB (AT01_3118).
5) O-Phospho-L-homoserine <=> L-Threonine. O-Phospho-L-homoserine + H2O <=> L-Threonine + Orthophosphate (R01466, EC 4.2.3.1). Catalysed by threonine synthase: thrC (AT01_3119).

[Reaction sequence 13]
1) L-Valine <=> 3-Methyl-2-oxobutanoic acid. Reaction R01214 (ilvE), as in step 5 of reaction sequence 2.
2) 3-Methyl-2-oxobutanoic acid <=> 2-Dehydropantoate. 5,10-Methylenetetrahydrofolate + 3-Methyl-2-oxobutanoic acid + H2O <=> Tetrahydrofolate + 2-Dehydropantoate (R01226, EC 2.1.2.11). Catalysed by 3-methyl-2-oxobutanoate hydroxymethyltransferase: panB (AT01_3246).
3) 2-Dehydropantoate <=> (R)-Pantoate. (R)-Pantoate + NADP+ <=> 2-Dehydropantoate + NADPH + H+ (R02472, EC 1.1.1.169). Catalysed by 2-dehydropantoate 2-reductase: AT01_1470.
4) New starting compound: L-Aspartate <=> beta-Alanine. L-Aspartate <=> beta-Alanine + CO2 (R00489, EC 4.1.1.11). Catalysed by aspartate 1-decarboxylase: panD (AT01_3244).
5) (R)-Pantoate + beta-Alanine <=> Pantothenate. ATP + (R)-Pantoate + beta-Alanine <=> AMP + Diphosphate + Pantothenate (R02473, EC 6.3.2.1). Catalysed by pantoate--beta-alanine ligase: panC (AT01_3245).

[Reaction sequence 14]
1) L-Lysine <=> Cadaverine. L-Lysine <=> Cadaverine + CO2 (R00462, EC 4.1.1.18). Catalysed by lysine decarboxylase: AT01_1580; lysine decarboxylase: AT01_1815.
2) Cadaverine => N-Hydroxycadaverine. Cadaverine + FADH2 + Oxygen <=> N-Hydroxycadaverine + FAD + H2O (R13598, EC 1.14.13.-). Catalysed by putrescine/cadaverine/1,3-diaminopropane N-hydroxylase: AT01_1814.
3) N-Hydroxycadaverine => N1-Hydroxy-N1-succinylcadaverine. N-Hydroxycadaverine + Succinyl-CoA <=> N1-Hydroxy-N1-succinylcadaverine + CoA (R13599, EC 2.3.1.-). Catalysed by hydroxycadaverine acyltransferase: AT01_1813.
4) N1-Hydroxy-N1-succinylcadaverine => Desferrioxamine G1. 3 N1-Hydroxy-N1-succinylcadaverine + ATP <=> Desferrioxamine G1 + Diphosphate + AMP + H2O (R13601, EC 6.3.2.-). Catalysed by desferrioxamine E synthetase: AT01_1812.
5) Desferrioxamine G1 => Desferrioxamine E. Desferrioxamine G1 + ATP <=> Desferrioxamine E + Diphosphate + AMP (R13602, EC 2.3.1.-). Catalysed by desferrioxamine E synthetase: AT01_1812.
6) From the product of step 2: N-Hydroxycadaverine => N-Hydroxy-N-acetylcadaverine. N-Hydroxycadaverine + Acetyl-CoA <=> N-Hydroxy-N-acetylcadaverine + CoA (R13600). Catalysed by hydroxycadaverine acyltransferase: AT01_1813.

The pathway described above: Biosynthesis of secondary metabolites - Yersinia aldovae
KEGG pathway yal01110
Class: Pathway map
